150 (SBRG/bigg_models): Methionine Metabolism
Organism: an organism or community that the file does not name
14 reactions and 13 genes.

1. S-adenosylhomocysteine nucleosidase (AHCYSNS), EC 3.2.2.9
   S-Adenosyl-L-homocysteine + H2O → Adenine + S-Ribosyl-L-homocysteine  (cytosol)
   Genes: ECUMN_0157

2. S-ribosylhomocysteine cleavage enzyme (RHCCE), EC 4.4.1.21
   S-Ribosyl-L-homocysteine → L-Homocysteine + 4,5-dihydroxy-2,3-pentanedione  (cytosol)
   Genes: ECUMN_3012

3. 4,5-dihydroxy-2,3-pentanedione cyclization (spontaneous) (DHPTDCs2)
   4,5-dihydroxy-2,3-pentanedione → (2R,4S)-2-methyl-2,4-dihydroxydihydrofuran-3-one  (cytosol)
   Genes: none (spontaneous)

4. (2R,4S)-2-methyl-2,3,3,4-tetrahydroxytetrahydrofuran synthesis (spontaneous) (MTHTHFSs)
   (2R,4S)-2-methyl-2,4-dihydroxydihydrofuran-3-one + H2O → (2R,4S)-2-methyl-2,3,3,4-tetrahydroxytetrahydrofuran  (cytosol)
   Genes: none (spontaneous)

5. 4,5-dihydroxy-2,3-pentanedione cyclization (spontaneous) (DHPTDCs)
   4,5-dihydroxy-2,3-pentanedione → 4-hydroxy-5-methyl-3-2H-furanone + H2O  (cytosol)
   Genes: none (spontaneous)

6. Methionine synthase (METS), EC 2.1.1.13
   L-Homocysteine + 5-Methyltetrahydrofolate → 5,6,7,8-Tetrahydrofolate + H+ + L-Methionine  (cytosol)
   Genes: ECUMN_4545 or ECUMN_4355

7. Methionine adenosyltransferase (METAT), EC 2.5.1.6
   H2O + ATP + L-Methionine → S-Adenosyl-L-methionine + Diphosphate + Phosphate  (cytosol)
   Genes: ECUMN_3294

8. Methionine oxidation (spontaneous) (METOX1s)
   L-Methionine + Hydrogen peroxide → L-Methionine Sulfoxide + H2O  (cytosol)
   Genes: none (spontaneous)

9. L-methionine-S-oxide reductase (METSOXR1), EC 1.8.4.13, 1.8.4.14
   L-Methionine Sulfoxide + Reduced thioredoxin → H2O + L-Methionine + Oxidized thioredoxin  (cytosol)
   Genes: (ECUMN_4755 and ECUMN_2908) or (ECUMN_4755 and ECUMN_4305)

10. Methionine oxidation 2 (spontaneous) (METOX2s)
   Hydrogen peroxide + L-Methionine → H2O + L-methionine-R-sulfoxide  (cytosol)
   Genes: none (spontaneous)

11. L-methionine-R-sulfoxide reductase (METSOXR2), EC 1.8.4.14
   L-methionine-R-sulfoxide + Reduced thioredoxin → H2O + L-Methionine + Oxidized thioredoxin  (cytosol)
   Genes: (ECUMN_2067 and ECUMN_2908) or (ECUMN_2067 and ECUMN_4305)

12. Homoserine O-succinyltransferase (HSST), EC 2.3.1.46
   L-Homoserine + Succinyl-CoA → CoA + O-Succinyl-L-homoserine  (cytosol)
   Genes: ECUMN_4539

13. O-succinylhomoserine lyase (L-cysteine) (SHSL1), EC 2.5.1.48
   L-Cysteine + O-Succinyl-L-homoserine → Succinate + L-Cystathionine + H+  (cytosol)
   Genes: ECUMN_4469

14. Cystathionine b-lyase (CYSTL), EC 4.4.1.8
   H2O + L-Cystathionine → L-Homocysteine + Pyruvate + Ammonium  (cytosol)
   Genes: ECUMN_1912 or ECUMN_3492

Genes: ECUMN_0157, ECUMN_1912, ECUMN_3492, ECUMN_4539, ECUMN_3294, ECUMN_4545, ECUMN_4355, ECUMN_4755, ECUMN_2908, ECUMN_4305, ECUMN_2067, ECUMN_3012, ECUMN_4469